# Cardiolipin Biosynthesis CL(18:1(9Z)/20:5(5Z,8Z,11Z,14Z,17Z)/20:3(11Z,14Z,17Z)/18:1(9Z)) (PW217524)

Organism: Homo sapiens
Category: Metabolic

## Summary
Cardiolipin (CL) is an important component of the inner mitochondrial membrane where it constitutes about 20% of the total lipid composition. It is essential for the optimal function of numerous enzymes that are involved in mitochondrial energy metabolism (Wikipedia). Cardiolipin biosynthesis occurs mainly in the mitochondria, but there also exists an alternative synthesis route for CDP-diacylglycerol that takes place in the endoplasmic reticulum. This second route may supplement this pathway. All membrane-localized enzymes are coloured dark green in the image. First, dihydroxyacetone phosphate (or glycerone phosphate) from glycolysis is used by the cytosolic enzyme glycerol-3-phosphate dehydrogenase [NAD(+)] to synthesize sn-glycerol 3-phosphate. Second, the mitochondrial outer membrane enzyme glycerol-3-phosphate acyltransferase esterifies an acyl-group to the sn-1 position of sn-glycerol 3-phosphate to form 1-acyl-sn-glycerol 3-phosphate (lysophosphatidic acid or LPA). Third, the enzyme 1-acyl-sn-glycerol-3-phosphate acyltransferase converts LPA into phosphatidic acid (PA or 1,2-diacyl-sn-glycerol 3-phosphate) by esterifying an acyl-group to the sn-2 position of the glycerol backbone. PA is then transferred to the inner mitochondrial membrane to continue cardiolipin synthesis. Fourth, magnesium-dependent phosphatidate cytidylyltransferase catalyzes the conversion of PA into CDP-diacylglycerol. Fifth, CDP-diacylglycerol--glycerol-3-phosphate 3-phosphatidyltransferase synthesizes phosphatidylglycerophosphate (PGP). Sixth, phosphatidylglycerophosphatase and protein-tyrosine phosphatase dephosphorylates PGP to form phosphatidylglycerol (PG). Last, cardiolipin synthase catalyzes the synthesis of cardiolipin by transferring a phosphatidyl group from a second CDP-diacylglycerol to PG. It requires a divalent metal cation cofactor.

## Reactions among these elements
1. Dihydroxyacetone phosphate + NADH => Glycerol 3-phosphate + NAD; catalyst: Glycerol-3-phosphate dehydrogenase [NAD(+)], cytoplasmic (GPD1)
2. CDP-DG(18:1(9Z)/20:5(5Z,8Z,11Z,14Z,17Z)) + Glycerol 3-phosphate => PGP(18:1(9Z)/20:5(5Z,8Z,11Z,14Z,17Z)) + Cytidine monophosphate; catalyst: CDP-diacylglycerol--glycerol-3-phosphate 3-phosphatidyltransferase, mitochondrial
3. Oleoyl-CoA + Glycerol 3-phosphate => Coenzyme A + LysoPA(18:1(9Z)/0:0); catalyst: Glycerol-3-phosphate acyltransferase (GPAM), glycerol-3-phosphate acyltransferase
4. LysoPA(18:1(9Z)/0:0) + Eicosapentaenoyl-CoA => Coenzyme A + PA(18:1(9Z)/20:5(5Z,8Z,11Z,14Z,17Z)); catalyst: 1-Acyl-sn-glycerol-3-phosphate acyltransferase epsilon

## Proteins
Glycerol-3-phosphate dehydrogenase [NAD(+)], cytoplasmic (GPD1, P21695); 1-Acyl-sn-glycerol-3-phosphate acyltransferase epsilon (AGPAT5, Q9NUQ2); Phosphatidate cytidylyltransferase 2 (CDS2, O95674); CDP-diacylglycerol--glycerol-3-phosphate 3-phosphatidyltransferase, mitochondrial (PGS1, Q32NB8); Phosphatidylglycerophosphatase and protein-tyrosine phosphatase 1 (PTPMT1, Q8WUK0); Cardiolipin synthase (CRLS1, Q9UJA2); Glycerol-3-phosphate acyltransferase

## Genes in the diagram
GPAM

## Metabolites
CDP-DG(18:1(9Z)/20:5(5Z,8Z,11Z,14Z,17Z)); Coenzyme A; Cytidine monophosphate; Cytidine triphosphate; Dihydroxyacetone phosphate; Eicosapentaenoyl-CoA; Glycerol 3-phosphate; Hydrogen Ion; LysoPA(18:1(9Z)/0:0); NAD; NADH; Oleoyl-CoA; PA(18:1(9Z)/20:5(5Z,8Z,11Z,14Z,17Z)); PG(16:0/16:0); PGP(18:1(9Z)/20:5(5Z,8Z,11Z,14Z,17Z)); Phosphate; Pyrophosphate; Water

## References
PMID 16678169, PMID 21173190, PMID 22409430, PMID 18238778, PMID 16460752